Cofactor and Prosthetic Group Metabolism in an organism or community that the file does not name
Subsystem of SRR9221893.asm1 (Gibbons-Lab/2021_microbiome_course_data), a genome-scale metabolic model of an organism or community that the file does not name. It holds 20 reactions and 24 genes.
The model file names no subsystems; reactions are grouped by the subsystem or pathway that their identifiers have in BiGG, VMH, KEGG or MetaCyc, so a group may be only a fragment of its pathway.

1. 4-(cytidine 5'-diphospho)-2-C-methyl-D-erythritol kinase
   4-(cytidine 5'-diphospho)-2-C-methyl-D-erythritol + ATP -> 2-phospho-4-(cytidine 5'-diphospho)-2-C-methyl-D-erythritol + ADP + H+  (cytosol)
   Genes: k79_83_20

2. Dephospho-CoA kinase
   ATP + Dephospho-CoA -> ADP + CoA + H+  (cytosol)
   Genes: k79_66_57

3. GTP cyclohydrolase II
   GTP + 3 H2O -> 2 5 Diamino 6 hydroxy 4 5 phosphoribosylamino pyrimidine + Formate + 2 H+ + Diphosphate  (cytosol)

4. ATP:GTP 3'-diphosphotransferase, EC 2.7.6.5
   ATP + GTP -> AMP + Guanosine 3'-diphosphate 5'-triphosphate + H+  (cytosol)
   Genes: k79_105_68 or k79_63_91
   Rhea 22088, 22089; KEGG R00429; MetaNetX MNXR100457

5. 6-hydroxymethyl-dihydropterin pyrophosphokinase
   6-hydroxymethyl dihydropterin + ATP -> 6-hydroxymethyl-dihydropterin pyrophosphate + AMP + H+  (cytosol)
   Genes: k79_41_57

6. NAD kinase
   ATP + NAD+ -> ADP + NADP+ + H+  (cytosol)
   Genes: k79_105_69

7. Nicotinamide ribonucleotide phosphohydrolase
   H2O + NMN -> Phosphate + N Ribosylnicotinamide  (cytosol)
   Genes: k79_6_10

8. Purine-nucleoside phosphorylase
   Phosphate + N Ribosylnicotinamide <-> Nicotinamide + Alpha-D-Ribose 1-phosphate + H+  (cytosol)
   Genes: k79_63_61

9. Nucleotide phosphatase
   Nicotinate D-ribonucleoside + Phosphate <-> Nicotinate + Alpha-D-Ribose 1-phosphate + H+  (cytosol)
   Genes: k79_63_61

10. Phosphopantothenate-cysteine ligase
   D-4'-Phosphopantothenate + CTP + L-Cysteine -> N-((R)-4-Phosphopantothenoyl)-L-cysteine + CMP + Diphosphate + H+  (cytosol)
   Genes: k79_16_10

11. Pyridoxal kinase
   ATP + Pyridoxal -> ADP + Pyridoxal 5'-phosphate + H+  (cytosol)
   Genes: k79_62_23

12. Riboflavin kinase
   ATP + Riboflavin C17H20N4O6 -> ADP + FMN C17H19N4O9P + H+  (cytosol)
   Genes: k79_60_43

13. FMN adenylyltransferase
   ATP + FMN C17H19N4O9P + H+ -> FAD + Diphosphate  (cytosol)
   Genes: k79_60_43

14. Riboflavin synthase
   4-(1-D-Ribitylamino)-5-aminouracil + 3,4-dihydroxy-2-butanone 4-phosphate -> 6,7-Dimethyl-8-(1-D-ribityl)lumazine + 2 H2O + Phosphate  (cytosol)

15. Staphyloferrin A Mediated Iron Acquisition
   Fe2+ + Staphyloferrin A <-> Iron bound extracellular staphyloferrin A  (extracellular space)
   Genes: k79_47_88 and k79_47_90 and k79_47_91

16. Staphyloferrin B Mediated Iron Acquisition
   Fe2+ + Staphyloferrin B <-> Iron bound extracellular staphyloferrin B  (extracellular space)
   Genes: k79_47_88 and k79_47_90 and k79_47_91

17. Superoxide dismutase
   2 Superoxide anion + 2 H+ -> Hydrogen peroxide + O2  (cytosol)
   Genes: k79_69_91

18. Hydrogen peroxide reductase (thioredoxin), EC 1.11.1.15, 1.11.1.16
   Hydrogen peroxide + Reduced thioredoxin -> 2 H2O + Oxidized thioredoxin  (cytosol)
   Genes: k79_103_9 or k79_36_1 or k79_69_30 or k79_92_166 or k79_9_40 or (k79_103_9 and k79_21_77) or (k79_103_9 and k79_36_1) or (k79_21_77 and k79_92_166) or (k79_24_19 and k79_36_1) or (k79_36_1 and k79_69_30) or (k79_36_1 and k79_92_166) or (k79_69_30 and k79_92_166) or (k79_24_19 and k79_36_1 and k79_92_166) or (k79_36_1 and k79_69_30 and k79_92_166) or (k79_69_30 and k79_92_166 and k79_9_40)
   MetaNetX MNXR104815

19. Thiazole phosphate synthesis
   ATP + L-Cysteine + 1-deoxy-D-xylulose 5-phosphate + L-Tyrosine -> 4-Hydroxy-benzyl alcohol + 4-Methyl-5-(2-phosphoethyl)-thiazole + L-Alanine + AMP + CO2 + H2O + Diphosphate + H+  (cytosol)
   Genes: k79_68_34

20. Uroporphyrinogen methyltransferase
   2 S-Adenosyl-L-methionine + Uroporphyrinogen III -> 2 S-Adenosyl-L-homocysteine + Dihydrosirohydrochlorin + H+  (cytosol)
   Genes: k79_69_5

Genes: k79_83_20, k79_66_57, k79_60_43, k79_105_68, k79_63_91, k79_41_57, k79_105_69, k79_6_10, k79_63_61, k79_16_10, k79_62_23, k79_47_88, k79_47_90, k79_47_91, k79_69_91, k79_103_9, k79_36_1, k79_69_30, k79_92_166, k79_9_40, k79_21_77, k79_24_19, k79_68_34, k79_69_5